reduced_model_S22 (LewisLabUCSD/iCHO3K): FATTY ACID METABOLISM (part 8 of 8)
Organism: an organism or community that the file does not name
1377 reactions and 130 genes.

- h2o + trans,cis-2,15-tetracosadienoyl-coa <-> (3R,15Z)-3-hydroxytetracosenoyl-CoA(4-) in the peroxisome. 3-hydroxyacyl-CoA dehydratase (n-9,C24:1), encoded by Hsd17b4 or Ehhadh.
- NAD+ + (3R,15Z)-3-hydroxytetracosenoyl-CoA(4-) -> H+ + NADH + 3-oxo-docosa-7,10,13,16-all-cis-tetraenoyl-coa in the peroxisome. 3-hydroxyacyl-CoA dehydrogenase (n-9,C24:1), encoded by Hsd17b4 or Ehhadh.
- CoA + 3-oxo-docosa-7,10,13,16-all-cis-tetraenoyl-coa -> acetyl-coa + Docosenoyl-CoA in the peroxisome. acetyl-CoA C-acyltransferase (n-9,C24:1), encoded by LOC100754813 or LOC100753943.
- o2 + 13z-eicosenoyl coenzyme a -> hydrogen peroxide + trans,cis-2,13-eicosadienoyl coenzyme a in the peroxisome. Acyl Coenzyme A Oxidase, encoded by Acox3 or Acox1.
- h2o + trans,cis-2,13-eicosadienoyl coenzyme a -> 3(s)-hydroxy-13-cis-eicosenoyl coenzyme a in the peroxisome. Enoyl Coenzyme A Hydratase, encoded by Ehhadh.
- NAD+ + 3(s)-hydroxy-13-cis-eicosenoyl coenzyme a -> H+ + NADH + (13Z)-3-oxoicosenoyl-CoA(4-) in the peroxisome. 3-Hydroxyacyl Coenzyme A Dehydrogenase, encoded by Hsd17b4 or Ehhadh.
- CoA + (13Z)-3-oxoicosenoyl-CoA(4-) -> acetyl-coa + cis-vaccenoyl CoA in the peroxisome. Acetyl Coenzyme A C-Acyltransferase, encoded by LOC100754813.
- 6 h2o + 6 CoA + 6 NAD+ + 5 FAD + 9e-tetradecenoyl coenzyme a -> 7 acetyl-coa + 6 H+ + 6 NADH + 5 FADH2 in the mitochondrion. Enoyl Coenzyme A Hydratase, encoded by Hsd17b10 or Acadvl or Acadl or Acadm or Echs1 or Hadhb or Acaa2 or Acad9.
- 8 h2o + 8 CoA + 8 NAD+ + 7 FAD + 13z-octadecenoyl coenzyme a -> 9 acetyl-coa + 8 H+ + 8 NADH + 7 FADH2 in the mitochondrion. Enoyl Coenzyme A Hydratase, encoded by Hsd17b10 or Acadvl or Acadl or Acadm or Echs1 or Hadhb or Acaa2 or Acad9.
- 8 h2o + 8 CoA + 8 NAD+ + 7 FAD + 9e-octadecenoic acid -> 9 acetyl-coa + 8 H+ + 8 NADH + 7 FADH2 in the mitochondrion. Enoyl Coenzyme A Hydratase, encoded by Hsd17b10 or Acadvl or Acadl or Acadm or Echs1 or Hadhb or Acaa2 or Acad9.
- 8 h2o + 8 CoA + 8 NAD+ + 7 FAD + (7Z)-octadecenoyl-CoA -> 9 acetyl-coa + 8 H+ + 8 NADH + 7 FADH2 in the mitochondrion. Enoyl Coenzyme A Hydratase, encoded by Hsd17b10 or Acadvl or Acadl or Acadm or Echs1 or Hadhb or Acaa2 or Acad9.
- 9 h2o + 9 CoA + 9 NAD+ + 8 FAD + 9z-eicosenoyl coenzyme a -> 10 acetyl-coa + 9 H+ + 9 NADH + 8 FADH2 in the mitochondrion. Enoyl Coenzyme A Hydratase, encoded by Hsd17b10 or Acadvl or Acadl or Acadm or Echs1 or Hadhb or Acaa2 or Acad9.
- 9 h2o + 9 CoA + 9 NAD+ + 7 FAD + 8z,11z-eicosadienoyl coenzyme a -> 10 acetyl-coa + 9 H+ + 9 NADH + 7 FADH2 in the mitochondrion. Enoyl Coenzyme A Hydratase, encoded by Hsd17b10 or Acadvl or Acadl or Acadm or Echs1 or Hadhb or Acaa2 or Acad9.
- 9 h2o + 9 CoA + 9 NAD+ + 6 FAD + 5z,8z,11z-eicosatrienoyl coenzyme a -> 10 acetyl-coa + 9 H+ + 9 NADH + 6 FADH2 in the mitochondrion. Enoyl Coenzyme A Hydratase, encoded by Hsd17b10 or Acadvl or Acadl or Acadm or Echs1 or Hadhb or Acaa2 or Acad9.
- 10 h2o + 10 CoA + 10 NAD+ + 9 FAD + 11z-docosenoyl coenzyme a -> 11 acetyl-coa + 10 H+ + 10 NADH + 9 FADH2 in the mitochondrion. Enoyl Coenzyme A Hydratase, encoded by Hsd17b10 or Acadvl or Acadl or Acadm or Echs1 or Hadhb or Acaa2 or Acad9.
- 9 h2o + 9 CoA + 9 NAD+ + 7 FAD + (11z,14z)-icosadienoyl coenzyme a -> 10 acetyl-coa + 9 H+ + 9 NADH + 7 FADH2 in the mitochondrion. Enoyl Coenzyme A Hydratase, encoded by Hsd17b10 or Acadvl or Acadl or Acadm or Echs1 or Hadhb or Acaa2 or Acad9.
- 10 h2o + 10 CoA + 10 NAD+ + 8 FAD + 13z,16z-docosadienoyl coenzyme a -> 11 acetyl-coa + 10 H+ + 10 NADH + 8 FADH2 in the mitochondrion. Enoyl Coenzyme A Hydratase, encoded by Hsd17b10 or Acadvl or Acadl or Acadm or Echs1 or Hadhb or Acaa2 or Acad9.
- 10 h2o + 10 CoA + 10 NAD+ + 7 FAD + 10z,13z,16z-docosatrienoyl coenzyme a -> 11 acetyl-coa + 10 H+ + 10 NADH + 7 FADH2 in the mitochondrion. Enoyl Coenzyme A Hydratase, encoded by Hsd17b10 or Acadvl or Acadl or Acadm or Echs1 or Hadhb or Acaa2 or Acad9.
- 9 h2o + 9 CoA + 9 NAD+ + 6 FAD + 11z,14z,17z-eicosatrienoyl coenzyme a -> 10 acetyl-coa + 9 H+ + 9 NADH + 6 FADH2 in the mitochondrion. Enoyl Coenzyme A Hydratase, encoded by Hsd17b10 or Acadvl or Acadl or Acadm or Echs1 or Hadhb or Acaa2 or Acad9.
- 10 h2o + 10 CoA + 10 NAD+ + 7 FAD + 13z,16z,19z-docosatrienoyl coenzyme a -> 11 acetyl-coa + 10 H+ + 10 NADH + 7 FADH2 in the mitochondrion. Enoyl Coenzyme A Hydratase, encoded by Hsd17b10 or Acadvl or Acadl or Acadm or Echs1 or Hadhb or Acaa2 or Acad9.
- 10 h2o + 10 CoA + 10 NAD+ + 6 FAD + 10z,13z,16z,19z-docosatetraenoyl coenzyme a -> 11 acetyl-coa + 10 H+ + 10 NADH + 6 FADH2 in the mitochondrion. Enoyl Coenzyme A Hydratase, encoded by Hsd17b10 or Acadvl or Acadl or Acadm or Echs1 or Hadhb or Acaa2 or Acad9.
- h2o + Diacylglycerol -> H+ + rtotal c + monoacylglycerol 2 in the extracellular space. lipase, extracellular, encoded by Lipe.
- h2o + monoacylglycerol 2 -> H+ + glycerol + r total 2 position in the extracellular space. Acylglycerol Lipase, extracellular, encoded by Lipe.
- CoA + atp c10h12n5o13p3 + octadecenoate (n-c18:1) -> amp c10h12n5o7p + diphosphate + 9-octadecenoyl-coa; cis-9-octadecenoyl-coa in the endoplasmic reticulum. EC:6.2.1.3, encoded by LOC100773414 or Slc27a6 or Slc27a3 or Slc27a4 or Acsl1 or Slc27a2 or Acsl3.
- H+ + 9-octadecenoyl-coa; cis-9-octadecenoyl-coa + malonyl-coa -> co2 + CoA + (11Z)-3-oxoicosa-11-enoyl-CoA in the endoplasmic reticulum. fatty-acyl-CoA elongase (n-C20:1CoA), encoded by Elovl5 or LOC100763438.
- H+ + NADPH + (11Z)-3-oxoicosa-11-enoyl-CoA <-> NADP+ + 3(s)-hydroxy-11-cis-eicosenoyl-coa in the endoplasmic reticulum. Hydroxysteroid 17-Beta Dehydrogenase 2 (n-C20:1CoA), no gene assigned.
- 3(s)-hydroxy-11-cis-eicosenoyl-coa <-> h2o + trans,cis-2,11-eicosadienoyl-coa in the endoplasmic reticulum. Hydroxy-Acyl-CoA Dehydrogenase (n-C20:1CoA), encoded by Ehhadh.
- H+ + NADPH + trans,cis-2,11-eicosadienoyl-coa <-> NADP+ + cis-13-eicosenoyl-coa in the endoplasmic reticulum. Trans-2,3-Enoyl-CoA Reductase (n-C20:1CoA), encoded by Tecr or Tecrl.
- H+ + malonyl-coa + cis-13-eicosenoyl-coa -> co2 + CoA + 3-oxo-13cis-docosenoyl-coa in the endoplasmic reticulum. fatty-acyl-CoA elongase (n-C22:1CoA), encoded by Elovl1 or Elovl7 or Elovl5 or Elovl4 or Elovl3 or Elovl2 or LOC100763438.
- propionyl-carnitine [cytosol] -> propionyl-carnitine [mitochondrion]. transport into the mitochondria from cytosol (carnitine), encoded by Slc25a20.
- CoA + propionyl-carnitine -> propanoyl-coa + l-carnitine in the mitochondrion. carnitine O-aceyltransferase, mitochondrial, encoded by Crat.
- o2 + 2-oxoglutarate + phytanoyl-coa(4-) -> co2 + succinate + 2-hydroxyphytanoyl-coa in the peroxisome. Phytanoyl-CoA dioxygenase, peroxisomal (EC 1.14.11.18), encoded by Phyh.
- 2-hydroxyphytanoyl-coa -> formyl-coa(4-) + pristanal c in the peroxisome. 2-Hydroxyphytanoyl Coenzyme A Lyase (EC 4.1.2), encoded by Hacl1.
- h2o + NAD+ + pristanal c <-> 2 H+ + NADH + pristanic acid in the peroxisome. aldehyde dehydrogenase (pristanal, NAD), no gene assigned.
- h2o + docosanoyl coenzyme a <-> CoA + H+ + behenate, docosanoate in the mitochondrion. RE0578, encoded by LOC100772859 or Acot7.
- 25(s)-trihydroxycoprostanoyl coenzyme a <-> (25r)-3alpha,7alpha,12alpha-trihydroxy-5beta-cholestan-26-oyl coenzyme a in the mitochondrion. Alpha-Methylacyl Coenzyme A Racemase, encoded by LOC100758278.
- 25(s)-trihydroxycoprostanoyl coenzyme a <-> 3alpha,7alpha,12alpha-trihydroxy-5beta-cholestanoyl-coa in the peroxisome. Alpha-Methylacyl Coenzyme A Racemase, encoded by LOC100758278.
- h2o + (2E,8Z,11Z,14Z)-icosatetraenoyl-CoA(4-) <-> 3(s)-hydroxy-dihomo-gama-linolenoyl coenzyme a in the peroxisome. 3-hydroxyacyl-CoA dehydratase (n-6,C20:3), encoded by Ehhadh.
- NAD+ + 3(s)-hydroxy-dihomo-gama-linolenoyl coenzyme a -> H+ + NADH + 3-oxo-dihomo-gama-linolenoyl-coa in the peroxisome. 3-hydroxyacyl-CoA dehydrogenase (n-6,C20:3), encoded by Hsd17b4 or Ehhadh.
- CoA + 3-oxo-dihomo-gama-linolenoyl-coa -> acetyl-coa + gamma-linolenoyl-coa in the peroxisome. acetyl-CoA C-acyltransferase (n-6,C20:3), encoded by LOC100754813 or LOC100753943 or Scp2.
- o2 + gamma-linolenoyl-coa -> hydrogen peroxide + (2Z,6Z,9Z,12Z)-octadecatetraenoyl-CoA in the peroxisome. acyl-CoA oxidase (n-6,C18:3), encoded by Acox1.
- h2o + gamma-linolenoyl-coa -> H+ + CoA + gamma-linolenate in the peroxisome. peroxisomal acyl-CoA thioesterase (C18:31), encoded by Them5 or LOC100773433.
- CoA + atp c10h12n5o13p3 + gamma-linolenate -> diphosphate + amp c10h12n5o7p + gamma-linolenoyl-coa in the peroxisome. fatty-acid--CoA ligase (n-C18:31), encoded by Acsl1 or Acsl3 or Acsl4 or Acsl5 or Acsl6 or Acsbg1 or Acsbg2 or LOC100773414.
- h2o + trans-2-cis-8-tetradecadienoyl coenzyme a <-> (3s)-3-hydroxy-cis-8-tetradecenoyl coenzyme a in the mitochondrion. Enoyl Coenzyme A Hydratase, encoded by Echs1 or Hadha or Ehhadh.
- NAD+ + (3s)-3-hydroxy-cis-8-tetradecenoyl coenzyme a <-> H+ + NADH + 3-oxo-cis-8-tetradecenoyl coenzyme a in the mitochondrion. 3-Hydroxyacyl Coenzyme A Dehydrogenase, encoded by Hadha or Ehhadh or Hadh or Hsd17b10 or Hadhb.
- CoA + atp c10h12n5o13p3 + alpha-linolenic acid, c18:3, n-3 <-> amp c10h12n5o7p + diphosphate + (9Z,12Z,15Z-Octadecatrienoyl) coenzyme A in the endoplasmic reticulum. Long-Chain-Fatty-Acid- Coenzyme A Ligase, encoded by Slc27a2 or Acsl3.
- o2 + 25(s)-trihydroxycoprostanoyl coenzyme a -> hydrogen peroxide + 3alpha,7alpha,12alpha-trihydroxy-5beta-cholest-24-enoyl coenzyme a in the mitochondrion. Acyl Coenzyme A Oxidase, encoded by Acox1.
- o2 + 25(s)-trihydroxycoprostanoyl coenzyme a -> hydrogen peroxide + 3alpha,7alpha,12alpha-trihydroxy-5beta-cholest-24-enoyl-coa in the peroxisome. Acyl Coenzyme A Oxidase, encoded by Acox3 or Acox1.
- CoA + atp c10h12n5o13p3 + hexadecanoate (n-c16:0) -> amp c10h12n5o7p + diphosphate + palmitoyl-coa (n-c16:0coa) in the endoplasmic reticulum. Palmitate:CoA ligase (AMP-forming) Fatty acid metabolism EC:6.2.1.3, encoded by Acsl4 or Acsl3 or Acsbg2 or Slc27a2 or Acsl1 or Acsl6 or Acsl5.
- o2 + 2 H+ + 2 ferrocytochrome b5 + palmitoyl-coa (n-c16:0coa) -> 2 h2o + 2 ferricytochrome b5 + hexadec-2-enoyl-CoA in the endoplasmic reticulum. palmitoyl-CoA desaturase (n-C16:0CoA -> n-C16:1CoA), encoded by Scd5.
- H+ + hexadec-2-enoyl-CoA + malonyl-coa -> co2 + CoA + 3-oxo-(9Z)-octadecenoyl-CoA in the endoplasmic reticulum. fatty-acyl-CoA elongase (n-C18:1CoA), encoded by LOC100763438 or Elovl5.
- H+ + NADPH + 3-oxo-(9Z)-octadecenoyl-CoA <-> NADP+ + (S)-3-hyroxy-(9Z)-octadecenoyl-CoA in the endoplasmic reticulum. Hydroxysteroid 17-Beta Dehydrogenase 2 (n-C18:1CoA), no gene assigned.
- (S)-3-hyroxy-(9Z)-octadecenoyl-CoA <-> h2o + (2E,9Z)-octadecadienoyl-CoA(4-) in the endoplasmic reticulum. Hydroxy-Acyl-CoA Dehydrogenase (n-C18:1CoA), encoded by Ehhadh.
- l-carnitine + hexadec-2-enoyl-CoA <-> CoA + Hexadecenoyl carnitine in the endoplasmic reticulum. Palmitoyl-CoA:L-carnitine O-palmitoyltransferase Fatty acid metabolism EC:2.3.1.21, no gene assigned.
- H+ + palmitoyl-coa (n-c16:0coa) + malonyl-coa -> co2 + CoA + 3-oxooctadecanoyl-coa(4-) in the endoplasmic reticulum. fatty-acyl-CoA elongase (n-C18:0CoA) (EC 2.3.1.199), encoded by Elovl1 or Elovl7 or Elovl3 or Elovl4.
- H+ + NADPH + 3-oxooctadecanoyl-coa(4-) <-> NADP+ + 3-hydroxyoctadecanoyl-coa(4-) in the endoplasmic reticulum. Hydroxysteroid 17-Beta Dehydrogenase 2 (n-C18:0CoA) (EC 1.1.1.211, 1.1.1.330), encoded by Hsd17b2 or Hsd17b12.
- 3-hydroxyoctadecanoyl-coa(4-) <-> h2o + trans-octadec-2-enoyl-coa in the endoplasmic reticulum. Hydroxy-Acyl-CoA Dehydrogenase (n-C18:0CoA), encoded by Hacd2 or Hacd1.
- CoA + octanoyl carnitine -> l-carnitine + octanoyl-coa (n-c8:0coa) in the mitochondrion. Octanoyl-CoA:L-carnitine O-octanoyltransferase EC:2.3.1.137, encoded by Crat or Cpt2.
- h2o + leukotriene c4 er <-> l-glutamate(1-) + leukotriene d4 er in the cytosol. (5-Glutamyl)-peptide:amino-acid 5-glutamyltransferase Arachidonic acid metabolism EC:2.3.2.2 (EC 3.4.19.14), encoded by Ggt5 or Ggt1.
- NAD+ + (s)-3-hydroxydecanoyl-coa -> H+ + NADH + 3-oxodecanoyl-coa in the mitochondrion. 3-hydroxyacyl-CoA dehydrogenase (n-C10:0), encoded by Hadha or Ehhadh or Hadh or Hsd17b10 or Hadhb.
- CoA + 3-oxodecanoyl-coa -> acetyl-coa + octanoyl-coa (n-c8:0coa) in the mitochondrion. acetyl-CoA C-acyltransferase (n-C10:0), encoded by Acaa2 or Hadhb or Scp2.
- CoA + atp c10h12n5o13p3 + hexadecenoate (n-c16:1) -> amp c10h12n5o7p + diphosphate + trans-hexadec-2-enoyl-coa in the endoplasmic reticulum. EC:6.2.1.3, encoded by Acsl4 or Acsl3 or Acsbg2 or Slc27a2 or Acsl1 or Acsl6 or Acsl5.
- 8 H+ + CoA + stearidonic acid c18:4, n-3 + atp c10h12n5o13p3 -> amp c10h12n5o7p + diphosphate + stearoyl-coa (n-c18:0coa) in the endoplasmic reticulum. Long-Chain-Fatty-Acid---Coa Ligase, encoded by Slc27a1 or Slc27a4 or Acsl4 or Acsl3 or Acsbg2 or Slc27a2 or Acsl1 or Acsl6 or Acsl5 or Acsbg1 or Slc27a3.
- CoA + atp c10h12n5o13p3 + octadecenoate (n-c18:1) -> amp c10h12n5o7p + diphosphate + octadecenoyl-coa (n-c18:1coa) in the endoplasmic reticulum. EC:6.2.1.3, encoded by Acsl4 or Acsl3 or Acsbg2 or Slc27a2 or Acsl1 or Acsl6 or Acsl5.
- H+ + octadecenoyl-coa (n-c18:1coa) + malonyl-coa -> co2 + CoA + (11Z)-3-oxoicosa-11-enoyl-CoA in the endoplasmic reticulum. RE3224, encoded by LOC100763438 or Elovl5.
- CoA + atp c10h12n5o13p3 + Linoleic Acid -> amp c10h12n5o7p + diphosphate + linoleic coenzyme a in the endoplasmic reticulum. EC:6.2.1.3, encoded by Acsl4 or Acsl3 or Acsbg2 or Slc27a2 or Acsl1 or Acsl6 or Acsl5.
- H+ + linoleic coenzyme a + malonyl-coa -> co2 + CoA + 3-oxoeicosa-cis,cis-11,14-dienoyl coenzyme a in the endoplasmic reticulum. RE3161R, encoded by Elovl1 or Elovl2 or Elovl3 or Elovl4 or Elovl5 or LOC100763438 or Elovl7.
- H+ + NADPH + 3-oxoeicosa-cis,cis-11,14-dienoyl coenzyme a <-> NADP+ + (3s)-hydroxy-eicosa-cis,cis-11,14-dienoyl coenzyme a in the endoplasmic reticulum. RE3162R, encoded by Tecr.
- (3s)-hydroxy-eicosa-cis,cis-11,14-dienoyl coenzyme a <-> h2o + trans,cis,cis-2,11,14-eicosatrienoyl coenzyme a in the endoplasmic reticulum. RE3163R, encoded by Ehhadh.
- l-carnitine + linoleic coenzyme a <-> CoA + linoleyl carnitine in the endoplasmic reticulum. linoleoyl-CoA:L-carnitine O-linoleoyltransferase, encoded by Cpt1a and Cpt2.
- CoA + atp c10h12n5o13p3 + alpha-linolenic acid, c18:3, n-3 -> amp c10h12n5o7p + diphosphate + gamma-linolenoyl-coa in the endoplasmic reticulum. EC:6.2.1.3, encoded by Acsl4 or Acsl3 or Acsbg2 or Slc27a2 or Acsl1 or Acsl6 or Acsl5.
- H+ + gamma-linolenoyl-coa + malonyl-coa -> co2 + CoA + 3-oxo-dihomo-gama-linolenoyl-coa in the endoplasmic reticulum. fatty-acyl-CoA elongase (n-C20:31CoA), encoded by Elovl7 or Elovl5.
- H+ + NADPH + 3-oxo-dihomo-gama-linolenoyl-coa <-> NADP+ + 3(s)-hydroxy-dihomo-gama-linolenoyl coenzyme a in the endoplasmic reticulum. Hydroxysteroid 17-Beta Dehydrogenase 2 (n-C20:31CoA), encoded by Hsd17b12.
- 3(s)-hydroxy-dihomo-gama-linolenoyl coenzyme a <-> h2o + (2E,8Z,11Z,14Z)-icosatetraenoyl-CoA(4-) in the endoplasmic reticulum. Hydroxy-Acyl-CoA Dehydrogenase (n-C20:31CoA), encoded by Hacd3 or Hacd2 or Hacd1 or Hacd4.
- CoA + atp c10h12n5o13p3 + gamma-linolenic acid -> amp c10h12n5o7p + diphosphate + gamma-linolenoyl-coa in the endoplasmic reticulum. EC:6.2.1.3, encoded by Acsl4 or Acsl3 or Acsbg2 or Slc27a2 or Acsl1 or Acsl6 or Acsl5.
- CoA + atp c10h12n5o13p3 + arachidonic acid -> amp c10h12n5o7p + diphosphate + c20:4-coa in the endoplasmic reticulum. EC:6.2.1.3 (EC 6.2.1.15), encoded by Acsl4 or Acsl3 or Acsbg2 or Slc27a2 or Acsl1 or Acsl6 or Acsl5.
- CoA + atp c10h12n5o13p3 + hexadecenoate (n-c16:1) -> amp c10h12n5o7p + diphosphate + hexadec-2-enoyl-CoA in the endoplasmic reticulum. EC:6.2.1.3, encoded by Acsl4 or Acsl3 or Acsbg2 or Slc27a2 or Acsl1 or Acsl6 or Acsl5.
- H+ + l-carnitine + malonyl-coa <-> CoA + Malonylcarnitine in the endoplasmic reticulum. Malonoyl-CoA:L-carnitine O-malonoyltransferase, encoded by Cpt1a or Cpt2.
- CoA + Malonylcarnitine -> H+ + l-carnitine + malonyl coa c24h33n7o19p3s in the mitochondrion. Malonoyl-CoA:L-carnitine O-malonoyltransferase, encoded by Crat or Cpt2.
- H+ + malonyl coa c24h33n7o19p3s -> acetyl-coa + co2 in the mitochondrion. Malonyl-CoA Decarboxylase, mitochondrial (EC 4.1.1.9), encoded by Mlycd.
- CoA + Malonylcarnitine -> H+ + l-carnitine + malonyl coa c24h33n7o19p3s in the peroxisome. Malonoyl-CoA:L-carnitine O-malonoyltransferase, encoded by Crat or Crot.
- l-carnitine + 4,8 dimethylnonanoyl-coa <-> CoA + 4,8 dimethylnonanoyl carnitine in the peroxisome. carnitine dimethyl nonanoyl transferase, revsible, peroxisomal, encoded by Crat or Crot.
- l-carnitine + propanoyl-coa <-> CoA + propionyl-carnitine in the peroxisome. carnitine O-aceyltransferase, peroxisomal, encoded by Crat.
- l-carnitine + linoleic coenzyme a -> CoA + linoleyl carnitine in the peroxisome. linoleoyl-CoA:L-carnitine O-linoleoyltransferase, encoded by Cpt1a and Cpt2.
- H+ + malonyl coa c24h33n7o19p3s -> acetyl-coa + co2 in the peroxisome. Malonyl-CoA Decarboxylase peroxisomal (EC 4.1.1.9), encoded by Mlycd.
- h2o + glutaryl coenzyme a -> CoA + H+ + glutarate in the mitochondrion. mitochondrial acyl-CoA thioesterase (C18:4), encoded by Acot9 or Acot13 or Them4.
- h2o + trans-2,3-dehydropristanoyl coenzyme a <-> 3(r)-hydroxy-pristanoyl-coa in the peroxisome. 3-hydroxyacyl-CoA dehydratase (pristanoyl-CoA), encoded by Hsd17b4 or Ehhadh.
- NAD+ + 3(r)-hydroxy-pristanoyl-coa -> H+ + NADH + 3-ketopristanoyl-coa in the peroxisome. 3-hydroxyacyl-CoA dehydrogenase (pristanoyl-CoA), encoded by Hsd17b4 or Ehhadh.
- CoA + 3-ketopristanoyl-coa -> propanoyl-coa + 4,8,12-Trimethyltridecanoyl-CoA in the peroxisome. propanoyl-CoA C-acyltransferase (pristanoyl-CoA), encoded by Scp2 or Scp2d1.
- CoA + 3-oxo-(2s,6r,10r)-trimethyl-hendecanoyl-coa <-> 4,8 dimethylnonanoyl-coa + propanoyl-coa in the peroxisome. Propionyl Coenzyme A C2-Trimethyltridecanoyltransferase, encoded by Scp2.
- 4,8,12-Trimethyltridecanoyl-CoA <-> (4s,8r,12r)-trimethyl tridecanoyl-coa in the peroxisome. alpha-Methylacyl-CoA racemase (trimethyltridecanoyl-CoA), encoded by LOC100758278.
- o2 + (4s,8r,12r)-trimethyl tridecanoyl-coa -> hydrogen peroxide + (4r,8r,12r)-trimethyl-2e-tridecenoyl coenzyme a in the peroxisome. acyl-CoA oxidase (trimethyltridecanoyl-CoA), encoded by Acox3.
- h2o + (4r,8r,12r)-trimethyl-2e-tridecenoyl coenzyme a <-> 3(r)-hydroxy-(4r,8r,12r)-trimethyl-tridecanoyl coenzyme a in the peroxisome. 3-hydroxyacyl-CoA dehydratase (trimethyltridecanoyl-CoA), encoded by Hsd17b4 or Ehhadh.
- NAD+ + 3(r)-hydroxy-(4r,8r,12r)-trimethyl-tridecanoyl coenzyme a -> H+ + NADH + 3-oxo-(4r,8r,12r)-trimethyl-tridecanoyl coenzyme a in the peroxisome. 3-hydroxyacyl-CoA dehydrogenase (trimethyltridecanoyl-CoA), encoded by Hsd17b4 or Ehhadh.
- CoA + 3-oxo-(4r,8r,12r)-trimethyl-tridecanoyl coenzyme a -> acetyl-coa + (2r,6r,10r)-trimethyl-hendecanoyl coenzyme a in the peroxisome. acetyl-CoA C-acyltransferase (trimethyltridecanoyl-CoA), encoded by LOC100754813 or LOC100753943.
- (2r,6r,10r)-trimethyl-hendecanoyl coenzyme a <-> (2s,6r,10r)-trimethyl-hendecanoyl coenzyme a in the peroxisome. alpha-Methylacyl-CoA racemase (trimethyl-tridecanoyl-CoA), encoded by LOC100758278.
- o2 + (2s,6r,10r)-trimethyl-hendecanoyl coenzyme a -> hydrogen peroxide + (2s,6r,10r)-trimethyl-(2e)-hendecenoyl-coa in the peroxisome. acyl-CoA oxidase (trimethyl-tridecanoyl-CoA), encoded by Acox3.
- h2o + (2s,6r,10r)-trimethyl-(2e)-hendecenoyl-coa <-> 3(r)-hydroxy-(2s,6r,10)-trimethyl-hendecanoyl-coa in the peroxisome. 3-hydroxyacyl-CoA dehydratase (trimethyl-tridecanoyl-CoA), encoded by Hsd17b4 or Ehhadh.
- NAD+ + 3(r)-hydroxy-(2s,6r,10)-trimethyl-hendecanoyl-coa -> H+ + NADH + 3-oxo-(2s,6r,10r)-trimethyl-hendecanoyl-coa in the peroxisome. 3-hydroxyacyl-CoA dehydrogenase (trimethyl-tridecanoyl-CoA), encoded by Hsd17b4 or Ehhadh.
- CoA + 3-oxo-(2s,6r,10r)-trimethyl-hendecanoyl-coa -> 4,8 dimethylnonanoyl-coa + propanoyl-coa in the peroxisome. propanoyl-CoA C-acyltransferase (trimethyltridecanoyl-CoA), encoded by Scp2 or Scp2d1.
- NAD+ + 3(r)-hydroxy-(2s,6r,10)-trimethyl-hendecanoyl coenzyme a <-> H+ + NADH + 3-oxo-(2s,6r,10r)-trimethyl-hendecanoyl-coa in the peroxisome. 3-Hydroxyacyl Coenzyme A Dehydrogenase, encoded by Hsd17b4 or Ehhadh.
- (2s,6r,10r)-trimethyl-hendecanoyl coenzyme a <-> (2r,6r,10r)-trimethyl-hendecanoyl coenzyme a in the peroxisome. Alpha-Methylacyl Coenzyme A Racemase, encoded by LOC100758278.
- o2 + (2s,6r,10r)-trimethyl-hendecanoyl coenzyme a -> hydrogen peroxide + (2s,6r,10r)-trimethyl-2e-hendecenoyl coenzyme a in the peroxisome. Acyl Coenzyme A Oxidase, encoded by Acox3 or Acox1.
- h2o + (2s,6r,10r)-trimethyl-2e-hendecenoyl coenzyme a <-> 3(r)-hydroxy-(2s,6r,10)-trimethyl-hendecanoyl coenzyme a in the peroxisome. Enoyl Coenzyme A Hydratase, encoded by Ehhadh.
- NAD+ + 3(r)-hydroxy-pristanoyl-coa <-> H+ + NADH + 3-oxopristanoyl coenzyme a in the peroxisome. 3-Hydroxyacyl Coenzyme A Dehydrogenase, encoded by Hsd17b4 or Ehhadh.
- CoA + 3-oxopristanoyl coenzyme a -> propanoyl-coa + 4,8,12-Trimethyltridecanoyl-CoA in the peroxisome. 4, 8, 12-Trimethyltridecanoyl Coenzyme A:Propanoyl Coenzyme A C2-4, 8, 12-Trimethyltridecanoyltransferase, encoded by LOC100754813 or Myo5b.
- o2 + cis,cis-palmito-7,10-dienoyl coenzyme a -> hydrogen peroxide + trans,cis,cis-2,7,10-hexadecatrienoyl-coa in the peroxisome. acyl-CoA oxidase (n-6,C16:2), encoded by Acox1.
- h2o + trans,cis,cis-2,7,10-hexadecatrienoyl-coa <-> (3S)-3-Hydroxy-cis,cis-palmito-7,10-dienoyl-CoA in the peroxisome. 3-hydroxyacyl-CoA dehydratase (n-6,C16:2), encoded by Hsd17b4 or Ehhadh.
- NAD+ + (3S)-3-Hydroxy-cis,cis-palmito-7,10-dienoyl-CoA -> H+ + NADH + 3-oxo-(7Z,10Z)-hexadecadienoyl-CoA in the peroxisome. 3-hydroxyacyl-CoA dehydrogenase (n-6,C16:2), encoded by Hsd17b4 or Ehhadh.
- CoA + 3-oxo-(7Z,10Z)-hexadecadienoyl-CoA -> acetyl-coa + cis,cis-myristo-5,8-dienoyl coenzyme a in the peroxisome. acetyl-CoA C-acyltransferase (n-6,C16:2), encoded by LOC100754813 or LOC100753943.
- o2 + linoleic coenzyme a -> hydrogen peroxide + trans,cis,cis-2,9,12-octadecatrienoyl coenzyme a in the peroxisome. acyl-CoA oxidase (n-6,C18:2), encoded by Acox1.
- h2o + trans,cis,cis-2,9,12-octadecatrienoyl coenzyme a <-> (3S)-3-Hydroxylinoleoyl-CoA in the peroxisome. 3-hydroxyacyl-CoA dehydratase (n-6,C18:2), encoded by Hsd17b4 or Ehhadh.
- NAD+ + (3S)-3-Hydroxylinoleoyl-CoA -> H+ + NADH + 3-oxolinoleoyl-coa; 3-oxo-(9z,12z)-9,12-octadecadienoyl coa in the peroxisome. 3-hydroxyacyl-CoA dehydrogenase (n-6,C18:2), encoded by Hsd17b4 or Ehhadh.
- CoA + 3-oxolinoleoyl-coa; 3-oxo-(9z,12z)-9,12-octadecadienoyl coa -> acetyl-coa + cis,cis-palmito-7,10-dienoyl coenzyme a in the peroxisome. acetyl-CoA C-acyltransferase (n-6,C18:2), encoded by LOC100754813 or LOC100753943.
- h2o + linoleic coenzyme a -> H+ + CoA + Linoleic Acid in the peroxisome. peroxisomal acyl-CoA thioesterase (C18:13), encoded by Them5 or LOC100773433.
- CoA + atp c10h12n5o13p3 + Linoleic Acid -> diphosphate + amp c10h12n5o7p + linoleic coenzyme a in the peroxisome. fatty-acid--CoA ligase (n-C18:21), encoded by Acsl1 or Acsl3 or Acsl4 or Acsl5 or Acsl6 or Acsbg1 or Acsbg2 or LOC100773414.
- h2o + (9Z,12Z,15Z-Octadecatrienoyl) coenzyme A -> H+ + CoA + alpha-linolenate in the peroxisome. peroxisomal acyl-CoA thioesterase (C18:32), encoded by Them5 or LOC100773433.
- CoA + atp c10h12n5o13p3 + alpha-linolenate -> diphosphate + amp c10h12n5o7p + (9Z,12Z,15Z-Octadecatrienoyl) coenzyme A in the peroxisome. fatty-acid--CoA ligase (n-C18:32), encoded by Acsl1 or Acsl3 or Acsl4 or Acsl5 or Acsl6 or Acsbg1 or Acsbg2 or LOC100773414.
- h2o + dihomo-gamma-linolenyl coenzyme a -> H+ + CoA + dihomo-gamma-linolenic acid (n-6) in the peroxisome. peroxisomal acyl-CoA thioesterase (C20:31), encoded by Them5 or LOC100773433.
- CoA + atp c10h12n5o13p3 + dihomo-gamma-linolenic acid (n-6) -> diphosphate + amp c10h12n5o7p + dihomo-gamma-linolenyl coenzyme a in the peroxisome. fatty-acid--CoA ligase (n-C20:3), encoded by Acsl1 or Acsl3 or Acsl4 or Acsl5 or Acsl6 or Acsbg2 or LOC100773414.
- pristanoyl-coa; 2,6,10,14-tetramethylpentadecanoyl-coa <-> (2s)-pristanoyl coenzyme a in the peroxisome. alpha-Methylacyl-CoA racemase (pristanoyl-CoA), encoded by LOC100758278.
- (2s)-pristanoyl coenzyme a <-> (2r)-pristanoyl coenzyme a in the peroxisome. Alpha-Methylacyl Coenzyme A Racemase, encoded by LOC100758278.
- (2r)-pristanoyl coenzyme a <-> pristanoyl-coa; 2,6,10,14-tetramethylpentadecanoyl-coa in the peroxisome. Alpha-Methylacyl Coenzyme A Racemase, encoded by LOC100758278.
- o2 + (2s)-pristanoyl coenzyme a -> hydrogen peroxide + trans-2,3-dehydropristanoyl coenzyme a in the peroxisome. acyl-CoA oxidase (pristanoyl-CoA), encoded by Acox3 or Acox1.
- FADH2 + electron transfer flavoprotein oxidized -> FAD + electron transfer flavoprotein reduced in the mitochondrion. electron transfer flavoprotein, encoded by Etfa and Etfb.
- ubiquinone-10 + electron transfer flavoprotein reduced -> ubiquinol-10 + electron transfer flavoprotein oxidized in the mitochondrion. Electron transfer flavoprotein-ubiquinone oxidoreductase, encoded by Etfdh.
- atp c10h12n5o13p3 + CoA + hexadecenoate (n-c16:1) <-> amp c10h12n5o7p + diphosphate + hexadec-2-enoyl-CoA in the cytosol. fatty-acid--CoA ligase (hexadecenoate), encoded by Acsl1 or Acsl3 or Acsbg1 or Acsl4 or Acsl6 or LOC100772169 or Acsbg2 or Acsl5 or LOC100773414 or Slc27a3.
- h2o + hexadec-2-enoyl-CoA -> H+ + CoA + hexadecenoate (n-c16:1) in the cytosol. acyl-CoA thioesterase (C16:1), encoded by Acot7 or Acot11 or Acot13 or LOC100773433.
- atp c10h12n5o13p3 + CoA + hexadecenoate (n-c16:1) -> amp c10h12n5o7p + diphosphate + trans-hexadec-2-enoyl-coa in the cytosol. EC:6.2.1.3, encoded by Acsl4 or Acsl3 or Acsbg2 or Slc27a2 or Acsl1 or Acsl6 or Acsl5.
- atp c10h12n5o13p3 + CoA + Linoleic Acid -> amp c10h12n5o7p + diphosphate + linoleic coenzyme a in the cytosol. fatty-acid--CoA ligase (EC 6.2.1.3), encoded by Acsl1 or Acsl3 or Acsbg1 or Acsl4 or Acsl6 or LOC100772169 or Acsbg2 or Acsl5 or LOC100773414 or Slc27a3.
- h2o + linoleic coenzyme a -> H+ + CoA + Linoleic Acid in the cytosol. acyl-CoA thioesterase (C18:13), encoded by Acot7 or Acot11 or Acot13 or LOC100773433.
- H+ + o2 + NADPH + linoleic coenzyme a -> 2 h2o + NADP+ + gamma-linolenoyl-coa in the cytosol. Linoleoyl Coenzyme A, Ferrocytochrome B5:Oxygen Oxidoreductase (6, 7 Cis-Dehydrogenating), encoded by Fads2 or Fads1 or Fads3.
- h2o + gamma-linolenoyl-coa -> H+ + CoA + gamma-linolenic acid in the cytosol. acyl-CoA thioesterase (C18:31), encoded by Acot7 or Acot11 or Acot13 or LOC100773433.
- atp c10h12n5o13p3 + CoA + gamma-linolenic acid -> amp c10h12n5o7p + diphosphate + gamma-linolenoyl-coa in the cytosol. fatty-acid--CoA ligase, encoded by Acsl1 or Acsl3 or Acsbg1 or Acsl4 or Acsl6 or LOC100772169 or Acsbg2 or Acsl5 or LOC100773414 or Slc27a3.
- atp c10h12n5o13p3 + CoA + dihomo-gamma-linolenic acid (n-6) -> amp c10h12n5o7p + diphosphate + dihomo-gamma-linolenyl coenzyme a in the cytosol. fatty-acid--CoA ligase, encoded by Acsl1 or Acsl3 or Acsl4 or Acsl5 or Acsl6 or Acsbg2 or LOC100773414.
- h2o + dihomo-gamma-linolenyl coenzyme a -> H+ + CoA + dihomo-gamma-linolenic acid (n-6) in the cytosol. acyl-CoA thioesterase (C20:31), encoded by Acot7 or Acot11 or Acot13 or LOC100773433.
- H+ + o2 + NADPH + dihomo-gamma-linolenyl coenzyme a -> 2 h2o + NADP+ + c20:4-coa in the cytosol. HMR 2380, encoded by Fads2 or Fads1 or Fads3.
- h2o + c20:4-coa -> H+ + CoA + arachidonic acid in the cytosol. acyl-CoA thioesterase (C20:4), encoded by Acot7 or Acot11 or Acot13 or LOC100773433.
- atp c10h12n5o13p3 + CoA + arachidonic acid -> amp c10h12n5o7p + diphosphate + c20:4-coa in the cytosol. fatty-acid--CoA ligase (EC 6.2.1.15), encoded by Acsl1 or Acsl5 or Acsl6.
- atp c10h12n5o13p3 + CoA + docosa-4,7,10,13,16-pentaenoic acid (n-6) -> amp c10h12n5o7p + diphosphate + docosa-4,7,10,13,16-pentaenoyl coenzyme a in the cytosol. fatty-acid--CoA ligase, encoded by Acsl1 or Acsl3 or Slc27a2 or Slc27a2 or Acsl4 or Acsl6 or LOC100772169 or Acsbg2 or Acsl5 or LOC100773414.
- h2o + docosa-4,7,10,13,16-pentaenoyl coenzyme a -> H+ + CoA + docosa-4,7,10,13,16-pentaenoic acid (n-6) in the cytosol. Palmitoyl Coenzyme A Hydrolase, encoded by LOC100753222 or LOC100753824 or Acot7 or Baat or LOC100756541 or Them5 or Them4 or LOC100772859 or LOC100773433 or LOC118238884.
- atp c10h12n5o13p3 + CoA + cervonic acid, c22:6 n-3 -> amp c10h12n5o7p + diphosphate + cervonyl coenzyme a in the cytosol. fatty-acid--CoA ligase, encoded by Acsl3 or Acsl1.
- h2o + cervonyl coenzyme a -> H+ + CoA + cervonic acid, c22:6 n-3 in the cytosol. acyl-coenzyme A thioesterase (n-C22:6CoA), encoded by Acot7 or Acot11 or Acot13 or LOC100773433.
- atp c10h12n5o13p3 + CoA + tetracosatetraenoic acid n-6 -> amp c10h12n5o7p + diphosphate + tetracosatetraenoyl coenzyme a in the cytosol. fatty-acid--CoA ligase, encoded by Slc27a1 or Slc27a2 or Slc27a3 or Slc27a4 or Slc27a5 or Slc27a6.
- h2o + tetracosatetraenoyl coenzyme a -> H+ + CoA + tetracosatetraenoic acid n-6 in the cytosol. Palmitoyl Coenzyme A Hydrolase, encoded by LOC100753222 or LOC100753824 or Acot7 or Baat or LOC100756541 or Them5 or Them4 or LOC100772859 or LOC100773433 or LOC118238884.
- atp c10h12n5o13p3 + CoA + tetracosapentaenoic acid, n-6 -> amp c10h12n5o7p + diphosphate + tetracosapentaenoyl coenzyme a, n-6 in the cytosol. fatty-acid--CoA ligase, encoded by Slc27a1 or Slc27a2 or Slc27a3 or Slc27a4 or Slc27a5 or Slc27a6.
- h2o + tetracosapentaenoyl coenzyme a, n-6 -> H+ + CoA + tetracosapentaenoic acid, n-6 in the cytosol. Palmitoyl Coenzyme A Hydrolase, encoded by LOC100753222 or LOC100753824 or Acot7 or Baat or LOC100756541 or Them5 or Them4 or LOC100772859 or LOC100773433 or LOC118238884.
- atp c10h12n5o13p3 + CoA + tetracosapentaenoic acid, n-3 -> amp c10h12n5o7p + diphosphate + tetracosapentaenoyl coenzyme a, n-3 in the cytosol. fatty-acid--CoA ligase, encoded by Slc27a1 or Slc27a2 or Slc27a3 or Slc27a4 or Slc27a5 or Slc27a6.
- h2o + tetracosapentaenoyl coenzyme a, n-3 -> H+ + CoA + tetracosapentaenoic acid, n-3 in the cytosol. Palmitoyl Coenzyme A Hydrolase, encoded by LOC100753222 or LOC100753824 or Acot7 or Baat or LOC100756541 or Them5 or Them4 or LOC100772859 or LOC100773433 or LOC118238884.
- atp c10h12n5o13p3 + CoA + tetracosahexaenoic acid, n-3 -> amp c10h12n5o7p + diphosphate + tetracosahexaenoyl coenzyme a in the cytosol. fatty-acid--CoA ligase, encoded by Slc27a1 or Slc27a2 or Slc27a3 or Slc27a4 or Slc27a5 or Slc27a6.
- h2o + tetracosahexaenoyl coenzyme a -> H+ + CoA + tetracosahexaenoic acid, n-3 in the cytosol. Palmitoyl Coenzyme A Hydrolase, encoded by LOC100753222 or LOC100753824 or Acot7 or Baat or LOC100756541 or Them5 or Them4 or LOC100772859 or LOC100773433 or LOC118238884.
- atp c10h12n5o13p3 + CoA + 10z-heptadecenoic acid <-> amp c10h12n5o7p + diphosphate + 10z-heptadecenoyl coenzyme a in the cytosol. Long-Chain-Fatty-Acid Coenzyme A Ligase, encoded by Acsl4 or Acsbg1 or Acsl3 or Acsbg2 or Slc27a2 or Acsl1 or Acsl6 or Acsl5.
- h2o + 10z-heptadecenoyl coenzyme a -> H+ + CoA + 10z-heptadecenoic acid in the cytosol. Palmitoyl Coenzyme A Hydrolase, encoded by LOC100753222 or LOC100753824 or Acot7 or Baat or LOC100756541 or Them5 or Them4 or LOC100772859 or LOC100773433 or LOC118238884.
- atp c10h12n5o13p3 + CoA + 9z-heptadecenoic acid <-> amp c10h12n5o7p + diphosphate + 9z-heptadecenoyl coenzyme a in the cytosol. Long-Chain-Fatty-Acid Coenzyme A Ligase, encoded by Acsl4 or Acsbg1 or Acsl3 or Acsbg2 or Slc27a2 or Acsl1 or Acsl6 or Acsl5.
- h2o + 9z-heptadecenoyl coenzyme a -> H+ + CoA + 9z-heptadecenoic acid in the cytosol. Palmitoyl Coenzyme A Hydrolase, encoded by LOC100753222 or LOC100753824 or Acot7 or Baat or LOC100756541 or Them5 or Them4 or LOC100772859 or LOC100773433 or LOC118238884.
- atp c10h12n5o13p3 + CoA + tricosanoic acid <-> amp c10h12n5o7p + diphosphate + tricosanoyl coenzyme a in the cytosol. Long-Chain-Fatty-Acid Coenzyme A Ligase, encoded by Acsl4 or Acsbg1 or Acsl3 or Acsbg2 or Slc27a2 or Acsl1 or Acsl6 or Acsl5.
- h2o + tricosanoyl coenzyme a -> H+ + CoA + tricosanoic acid in the cytosol. Palmitoyl Coenzyme A Hydrolase, encoded by LOC100753222 or LOC100753824 or Acot7 or Baat or LOC100756541 or Them5 or Them4 or LOC100772859 or LOC100773433 or LOC118238884.
- atp c10h12n5o13p3 + CoA + 11z,14z-eicosadienoic acid <-> amp c10h12n5o7p + diphosphate + cis,cis-11,14-eicosadienoyl-coa in the cytosol. Long-Chain-Fatty-Acid Coenzyme A Ligase, encoded by Acsl4 or Acsbg1 or Acsl3 or Acsbg2 or Slc27a2 or Acsl1 or Acsl6 or Acsl5.
- h2o + cis,cis-11,14-eicosadienoyl-coa -> H+ + CoA + 11z,14z-eicosadienoic acid in the cytosol. Palmitoyl Coenzyme A Hydrolase, encoded by LOC100753222 or LOC100753824 or Acot7 or Baat or LOC100756541 or Them5 or Them4 or LOC100772859 or LOC100773433 or LOC118238884.